Lactobacillus paracasei strain DSM 20207 (Tjmoutinho/Lactobacillus): Ubiquinone and other terpenoid-quinone biosynthesis
Organism: Lacticaseibacillus paracasei
7 reactions and 6 genes.
The model file names no subsystems; reactions are grouped by the subsystem or pathway that their identifiers have in BiGG, VMH, KEGG or MetaCyc, so a group may be only a fragment of its pathway.

1. L-Tyrosine:2-oxoglutarate aminotransferase (rxn00527_c), EC 2.6.1.1, 2.6.1.5, 2.6.1.57
   2-Oxoglutarate + L-Tyrosine <-> L-Glutamate + p-hydroxyphenylpyruvate  (cytosol)
   Genes: (1597_._16_._peg_._1847 or 1597_._16_._peg_._58) or (1597_._16_._peg_._1392 or 1597_._16_._peg_._2917) or (1597_._16_._peg_._109 or 1597_._16_._peg_._119)

2. S-adenosyl-L-methionine:3-(all-trans-octaprenyl)benzene-1,2-diol 2-O-methyltransferase (rxn03395_c), EC 2.1.1.222
   S-Adenosyl-L-methionine + 2-Octaprenyl-6-hydroxyphenol -> S-Adenosyl-homocysteine + H+ + 2-Octaprenyl-6-methoxyphenol  (cytosol)

3. all-trans-octaprenyl-diphosphate:4-hydroxybenzoate 3-octaprenyltransferase (rxn03893_c), EC 2.5.1.-, 2.5.1.39
   4-Hydroxybenzoate + Farnesylfarnesylgeraniol -> PPi + H+ + 3-Octaprenyl-4-hydroxybenzoate  (cytosol)

4. 3-octaprenyl-4-hydroxybenzoate carboxy-lyase (rxn03393_c), EC 4.1.1.-
   H+ + 3-Octaprenyl-4-hydroxybenzoate -> CO2 + 2-Octaprenylphenol  (cytosol)

5. rxn03397_c, EC 2.1.1.201
   S-Adenosyl-L-methionine + 2-Octaprenyl-6-methoxy-1,4-benzoquinone -> S-Adenosyl-homocysteine + H+ + 2-Octaprenyl-3-methyl-6-methoxy-1,4-benzoquinone  (cytosol)

6. 2-Octaprenyl-3-methyl-6-methoxy-1,4-benzoquinone ,NADPH2:oxygen oxidoreductase (rxn04139_c), EC 1.14.13.-
   NADPH + O2 + H+ + 2-Octaprenyl-3-methyl-6-methoxy-1,4-benzoquinone -> H2O + NADP + 2-Octaprenyl-3-methyl-5-hydroxy-6-methoxy-1,4-benzoquinone  (cytosol)

7. 3-demethylubiquinone-9 3-o-methyltransferase (rxn11946_c), EC 2.1.1.64
   S-Adenosyl-L-methionine + 2-Octaprenyl-3-methyl-5-hydroxy-6-methoxy-1,4-benzoquinone -> S-Adenosyl-homocysteine + H+ + Ubiquinone-8  (cytosol)